Pathway: Metabolic pathways - Pseudomonas aeruginosa B18 (part 4 of 10)
KEGG pathway sech01100
Organism: Pseudomonas aeruginosa B18 (Prokaryotes > Bacteria > other Gammaproteobacteria > Pseudomonas)
Genes are placed on KEGG's reference pathway by orthology. The organism may not use every step.

[Denitrification, nitrate => nitrogen (module M00529, complete in this genome)]
  Alternative to step 1: Nitrate <=> Nitrite. 2 Ferrocytochrome + Nitrate <=> 2 Ferricytochrome + Nitrite + H2O (R03071, EC 1.9.6.1). Catalysed by nitrate reductase (cytochrome): B18_17550.
(2) Nitrite <=> Nitric oxide. Nitric oxide + H2O + Ferricytochrome c <=> Nitrite + Ferrocytochrome c + H+ (R00783, EC 1.7.2.1). Catalysed by nitrite reductase (NO-forming) / hydroxylamine reductase: B18_05275. Alternatively: Nitric oxide + H2O + Oxidized azurin <=> Nitrite + Reduced azurin + H+ (R00785, EC 1.7.2.1). Catalysed by nitrite reductase (NO-forming) / hydroxylamine reductase: B18_05275.
(3) Nitric oxide <=> Nitrous oxide. 2 Nitric oxide + 2 Ferrocytochrome c + 2 H+ <=> Nitrous oxide + 2 Ferricytochrome c + H2O (R00294, EC 1.7.2.5). Catalysed by nitric oxide reductase subunit C: B18_05255; nitric oxide reductase subunit B: B18_05250.
(4) Nitrous oxide <=> Nitrogen. Nitrogen + 2 Ferricytochrome c + H2O <=> Nitrous oxide + 2 Ferrocytochrome c + 2 H+ (R02804, EC 1.7.2.4). Catalysed by nitrous-oxide reductase: B18_00005.

[Und-P-alpha-L-Ara4N biosynthesis, UDP-Glc => UDP-L-Ara4FN => Und-P-alpha-L-Ara4N (module M00761, complete in this genome)]
(1) UDP-glucose <=> UDP-glucuronate. UDP-glucose + H2O + 2 NAD+ <=> UDP-glucuronate + 2 NADH + 2 H+ (R00286, EC 1.1.1.22). Catalysed by UDPglucose 6-dehydrogenase: B18_00760, B18_22015.
(2) UDP-glucuronate <=> UDP-L-Ara4O. UDP-glucuronate + NAD+ <=> UDP-L-Ara4O + CO2 + NADH + H+ (R07658, EC 1.1.1.305). Catalysed by UDP-4-amino-4-deoxy-L-arabinose formyltransferase / UDP-glucuronic acid dehydrogenase (UDP-4-keto-hexauronic acid decarboxylating): B18_00735.
(3) UDP-L-Ara4O <=> UDP-L-Ara4N. UDP-L-Ara4O + L-Glutamate <=> UDP-L-Ara4N + 2-Oxoglutarate (R07659, EC 2.6.1.87). Catalysed by UDP-4-amino-4-deoxy-L-arabinose-oxoglutarate aminotransferase: B18_00725.
(4) UDP-L-Ara4N <=> UDP-L-Ara4FN. 10-Formyltetrahydrofolate + UDP-L-Ara4N <=> Tetrahydrofolate + UDP-L-Ara4FN (R07660, EC 2.1.2.13). Catalysed by UDP-4-amino-4-deoxy-L-arabinose formyltransferase / UDP-glucuronic acid dehydrogenase (UDP-4-keto-hexauronic acid decarboxylating): B18_00735.
(5) UDP-L-Ara4FN <=> Undecaprenyl phosphate alpha-L-Ara4FN. UDP-L-Ara4FN + di-trans,poly-cis-Undecaprenyl phosphate <=> Undecaprenyl phosphate alpha-L-Ara4FN + UDP (R07661, EC 2.4.2.53). Catalysed by undecaprenyl-phosphate 4-deoxy-4-formamido-L-arabinose transferase: B18_00730.
(6) Undecaprenyl phosphate alpha-L-Ara4FN <=> Undecaprenyl phosphate alpha-L-Ara4N. Undecaprenyl phosphate alpha-L-Ara4FN + H2O <=> Undecaprenyl phosphate alpha-L-Ara4N + Formate (R07662, EC 3.5.1.-). Catalysed by undecaprenyl phosphate-alpha-L-ara4FN deformylase: B18_00740.

[Pyrimidine deoxyribonucleotide biosynthesis, UDP => dTTP (module M00938, complete in this genome)]
(1) UDP <=> dUDP. Reaction R02018 (B18_08275, B18_17460, B18_17455), as in step 7 of module M00053.
(2) dUDP <=> dUTP. Reaction R02331 (B18_02050), as in step 8 of module M00053.
(3) dUTP <=> dUMP. dUTP + H2O <=> dUMP + Diphosphate (R02100, EC 3.6.1.23). Catalysed by dUTP diphosphatase: B18_09190.
(4) dUMP <=> dTMP. dUMP + 5,10-Methylenetetrahydrofolate <=> Dihydrofolate + dTMP (R02101, EC 2.1.1.45). Catalysed by thymidylate synthase: B18_06165.
(5) dTMP <=> dTDP. ATP + dTMP <=> ADP + dTDP (R02094, EC 2.7.4.9). Catalysed by dTMP kinase: B18_27780.
(6) dTDP <=> dTTP. ATP + dTDP <=> ADP + dTTP (R02093, EC 2.7.4.6). Catalysed by nucleoside-diphosphate kinase: B18_02050.

[Adenine ribonucleotide degradation, AMP => Urate (module M00958, complete in this genome)]
(1) AMP <=> IMP. Reaction R00181. No gene is listed for this step.
(2) IMP <=> Inosine. IMP + H2O <=> Inosine + Orthophosphate (R01126, EC 3.1.3.5, 3.1.3.-). Catalysed by 5'/3'-nucleotidase: B18_01110; GMP/IMP 5'-nucleotidase: B18_09925.
(3) From the substrate of step 1: AMP <=> Adenosine. AMP + H2O <=> Adenosine + Orthophosphate (R00183, EC 3.1.3.5). Catalysed by 5'/3'-nucleotidase: B18_01110.
(4) Adenosine <=> Inosine. Adenosine + H2O <=> Inosine + Ammonia (R01560, EC 3.5.4.4). Catalysed by purine-nucleoside/S-methyl-5'-thioadenosine phosphorylase / adenosine deaminase: B18_13315, B18_19115.
(5) Inosine <=> Hypoxanthine. Inosine + Orthophosphate <=> Hypoxanthine + alpha-D-Ribose 1-phosphate (R01863, EC 2.4.2.1). Catalysed by purine-nucleoside/S-methyl-5'-thioadenosine phosphorylase / adenosine deaminase: B18_13315, B18_19115; purine/pyrimidine-nucleoside phosphorylase: B18_19650.
(6) Hypoxanthine <=> Xanthine. Hypoxanthine + NAD+ + H2O <=> Xanthine + NADH + H+ (R01768, EC 1.17.1.4). Catalysed by xanthine dehydrogenase YagR molybdenum-binding subunit: B18_21570; xanthine dehydrogenase YagS FAD-binding subunit: B18_21565; xanthine dehydrogenase small subunit: B18_19395; xanthine dehydrogenase large subunit: B18_19390; xanthine dehydrogenase YagT iron-sulfur-binding subunit: B18_21560.
(7) Xanthine <=> Urate. Xanthine + NAD+ + H2O <=> Urate + NADH + H+ (R02103, EC 1.17.1.4). Catalysed by xanthine dehydrogenase YagR molybdenum-binding subunit: B18_21570; xanthine dehydrogenase YagS FAD-binding subunit: B18_21565; xanthine dehydrogenase small subunit: B18_19395; xanthine dehydrogenase large subunit: B18_19390; xanthine dehydrogenase YagT iron-sulfur-binding subunit: B18_21560.

[Guanine ribonucleotide biosynthesis, IMP => GDP,GTP (module M00050, complete in this genome)]
(1) IMP <=> Xanthosine 5'-phosphate. IMP + NAD+ + H2O <=> Xanthosine 5'-phosphate + NADH + H+ (R01130, EC 1.1.1.205). Catalysed by IMP dehydrogenase: B18_01860.
(2) Xanthosine 5'-phosphate <=> GMP. ATP + Xanthosine 5'-phosphate + Ammonia <=> AMP + Diphosphate + GMP (R01230, EC 6.3.5.2). Catalysed by GMP synthase (glutamine-hydrolysing): B18_01855. Alternatively: ATP + Xanthosine 5'-phosphate + L-Glutamine + H2O <=> AMP + Diphosphate + GMP + L-Glutamate (R01231, EC 6.3.5.2). Catalysed by GMP synthase (glutamine-hydrolysing): B18_01855.
(3) GMP <=> GDP. ATP + GMP <=> ADP + GDP (R00332, EC 2.7.4.8). Catalysed by guanylate kinase: B18_09115.
(4) GDP <=> GTP. ATP + GDP <=> ADP + GTP (R00330, EC 2.7.4.6). Catalysed by nucleoside-diphosphate kinase: B18_02050.

[Pyrimidine ribonucleotide biosynthesis, UMP => UDP/UTP,CDP/CTP (module M00052, complete in this genome)]
(1) UMP <=> UDP. ATP + UMP <=> ADP + UDP (R00158, EC 2.7.4.22). Catalysed by uridylate kinase: B18_01255.
(2) UDP <=> UTP. ATP + UDP <=> ADP + UTP (R00156, EC 2.7.4.6). Catalysed by nucleoside-diphosphate kinase: B18_02050.
(3) UTP <=> CTP. ATP + UTP + Ammonia <=> ADP + Orthophosphate + CTP (R00571, EC 6.3.4.2). Catalysed by CTP synthase: B18_01170. Alternatively: ATP + UTP + L-Glutamine + H2O <=> ADP + Orthophosphate + CTP + L-Glutamate (R00573, EC 6.3.4.2). Catalysed by CTP synthase: B18_01170.
(4) CTP <=> CDP. ATP + CDP <=> ADP + CTP (R00570, EC 2.7.4.6). Catalysed by nucleoside-diphosphate kinase: B18_02050.

[ADP-LDmanHep biosynthesis, sedoheptulose-7P => ADP-LDmanHep (module M00064, complete in this genome)]
(1) Sedoheptulose 7-phosphate <=> D-glycero-beta-D-manno-Heptose 7-phosphate (R05645, EC 5.3.1.28). Catalysed by D-sedoheptulose 7-phosphate isomerase: B18_14225.
(2) D-glycero-beta-D-manno-Heptose 7-phosphate <=> D-glycero-beta-D-manno-Heptose 1,7-bisphosphate. ATP + D-glycero-beta-D-manno-Heptose 7-phosphate <=> ADP + D-glycero-beta-D-manno-Heptose 1,7-bisphosphate (R05646, EC 2.7.1.167). Catalysed by D-beta-D-heptose 7-phosphate kinase / D-beta-D-heptose 1-phosphate adenosyltransferase: B18_10860.
(3) D-glycero-beta-D-manno-Heptose 1,7-bisphosphate <=> D-glycero-beta-D-manno-Heptose 1-phosphate. D-glycero-beta-D-manno-Heptose 1,7-bisphosphate + H2O <=> D-glycero-beta-D-manno-Heptose 1-phosphate + Orthophosphate (R05647, EC 3.1.3.82). Catalysed by D-glycero-D-manno-heptose 1,7-bisphosphate phosphatase: B18_07880.
(4) D-glycero-beta-D-manno-Heptose 1-phosphate <=> ADP-D-glycero-beta-D-manno-heptose. ATP + D-glycero-beta-D-manno-Heptose 1-phosphate <=> Diphosphate + ADP-D-glycero-beta-D-manno-heptose (R05644, EC 2.7.7.70). Catalysed by D-beta-D-heptose 7-phosphate kinase / D-beta-D-heptose 1-phosphate adenosyltransferase: B18_10860.
(5) ADP-D-glycero-beta-D-manno-heptose <=> ADP-L-glycero-beta-D-manno-heptose (R05176, EC 5.1.3.20). Catalysed by ADP-L-glycero-D-manno-heptose 6-epimerase: B18_29690.

[Tyrosine degradation, tyrosine => homogentisate (module M00044, complete in this genome)]
(1) L-Tyrosine <=> 3-(4-Hydroxyphenyl)pyruvate. L-Tyrosine + 2-Oxoglutarate <=> 3-(4-Hydroxyphenyl)pyruvate + L-Glutamate (R00734, EC 2.6.1.1, 2.6.1.57, 2.6.1.9). Catalysed by aspartate aminotransferase: B18_16000; histidinol-phosphate aminotransferase: B18_14115, B18_24735, B18_28795; aromatic-amino-acid transaminase: B18_28705.
(2) 3-(4-Hydroxyphenyl)pyruvate <=> Homogentisate. 3-(4-Hydroxyphenyl)pyruvate + Oxygen <=> Homogentisate + CO2 (R02521, EC 1.13.11.27). Catalysed by 4-hydroxyphenylpyruvate dioxygenase: B18_15975.
(3) Homogentisate <=> 4-Maleylacetoacetate. Homogentisate + Oxygen <=> 4-Maleylacetoacetate (R02519, EC 1.13.11.5). Catalysed by homogentisate 1,2-dioxygenase: B18_21945.
(4) 4-Maleylacetoacetate <=> 4-Fumarylacetoacetate (R03181, EC 5.2.1.2). Catalysed by maleylacetoacetate isomerase: B18_21935, B18_24440.
(5) 4-Fumarylacetoacetate <=> Acetoacetate + Fumarate. Acetoacetate + Fumarate <=> 4-Fumarylacetoacetate + H2O (R01364, EC 3.7.1.2). Catalysed by fumarylacetoacetase: B18_21940.

[NAD biosynthesis, aspartate => quinolinate => NAD (module M00115, complete in this genome)]
(1) L-Aspartate <=> Iminoaspartate. L-Aspartate + Oxygen <=> Iminoaspartate + Hydrogen peroxide (R00481, EC 1.4.3.16). Catalysed by L-aspartate oxidase: B18_15405.
(2) Iminoaspartate <=> Quinolinate. Quinolinate + 2 H2O + Orthophosphate <=> Iminoaspartate + Glycerone phosphate (R04292, EC 2.5.1.72). Catalysed by quinolinate synthase: B18_16650.
(3) Quinolinate <=> Nicotinate D-ribonucleotide. Nicotinate D-ribonucleotide + Diphosphate + CO2 <=> Quinolinate + 5-Phospho-alpha-D-ribose 1-diphosphate (R03348, EC 2.4.2.19). Catalysed by nicotinate-nucleotide pyrophosphorylase (carboxylating): B18_13525.
(4) Nicotinate D-ribonucleotide <=> Deamino-NAD+. ATP + Nicotinate D-ribonucleotide <=> Diphosphate + Deamino-NAD+ (R03005, EC 2.7.7.18). Catalysed by nicotinate-nucleotide adenylyltransferase: B18_03065.
(5) Deamino-NAD+ <=> NAD+. ATP + Deamino-NAD+ + Ammonia <=> AMP + Diphosphate + NAD+ (R00189, EC 6.3.1.5). Catalysed by NAD+ synthase: B18_11260.

[Pantothenate biosynthesis, valine/L-aspartate => pantothenate (module M00119, complete in this genome)]
(1) L-Valine <=> 3-Methyl-2-oxobutanoic acid. Reaction R01214 (B18_10775), as in step 5 of module M00019.
(2) 3-Methyl-2-oxobutanoic acid <=> 2-Dehydropantoate. 5,10-Methylenetetrahydrofolate + 3-Methyl-2-oxobutanoic acid + H2O <=> Tetrahydrofolate + 2-Dehydropantoate (R01226, EC 2.1.2.11). Catalysed by 3-methyl-2-oxobutanoate hydroxymethyltransferase: B18_12310, B18_19775.
(3) 2-Dehydropantoate <=> (R)-Pantoate. (R)-Pantoate + NADP+ <=> 2-Dehydropantoate + NADPH + H+ (R02472, EC 1.1.1.169). Catalysed by 2-dehydropantoate 2-reductase: B18_14365, B18_20585.
(4) New starting compound: L-Aspartate <=> beta-Alanine. L-Aspartate <=> beta-Alanine + CO2 (R00489, EC 4.1.1.11). Catalysed by aspartate 1-decarboxylase: B18_12300.
(5) (R)-Pantoate + beta-Alanine <=> Pantothenate. ATP + (R)-Pantoate + beta-Alanine <=> AMP + Diphosphate + Pantothenate (R02473, EC 6.3.2.1). Catalysed by pantoate--beta-alanine ligase: B18_12305.

[Pentose phosphate pathway, non-oxidative phase, fructose-6P => ribose-5P (module M00007, complete in this genome)]
(1) D-Fructose 6-phosphate + D-Glyceraldehyde 3-phosphate <=> D-Erythrose 4-phosphate + D-Xylulose 5-phosphate (R01067, EC 2.2.1.1). Catalysed by transketolase: B18_05125.
(2) D-Erythrose 4-phosphate + D-Fructose 6-phosphate <=> Sedoheptulose 7-phosphate + D-Glyceraldehyde 3-phosphate. Sedoheptulose 7-phosphate + D-Glyceraldehyde 3-phosphate <=> D-Erythrose 4-phosphate + D-Fructose 6-phosphate (R08575, EC 2.2.1.2). Catalysed by transaldolase: B18_26880.
(3) Sedoheptulose 7-phosphate + D-Glyceraldehyde 3-phosphate <=> D-Ribose 5-phosphate + D-Xylulose 5-phosphate (R01641, EC 2.2.1.1). Catalysed by transketolase: B18_05125.
(4) D-Xylulose 5-phosphate <=> D-Ribulose 5-phosphate. D-Ribulose 5-phosphate <=> D-Xylulose 5-phosphate (R01529, EC 5.1.3.1). Catalysed by ribulose-phosphate 3-epimerase: B18_04820.
(5) D-Ribulose 5-phosphate <=> D-Ribose 5-phosphate. D-Ribose 5-phosphate <=> D-Ribulose 5-phosphate (R01056, EC 5.3.1.6). Catalysed by ribose 5-phosphate isomerase A: B18_06230.

[Coenzyme A biosynthesis, pantothenate => CoA (module M00120, complete in this genome)]
(1) Pantothenate <=> D-4'-Phosphopantothenate. ATP + Pantothenate <=> ADP + D-4'-Phosphopantothenate (R03018, EC 2.7.1.33). Catalysed by type III pantothenate kinase: B18_04560.
(2) D-4'-Phosphopantothenate <=> (R)-4'-Phosphopantothenoyl-L-cysteine. CTP + D-4'-Phosphopantothenate + L-Cysteine <=> CMP + Diphosphate + (R)-4'-Phosphopantothenoyl-L-cysteine (R04231, EC 6.3.2.5). Catalysed by phosphopantothenoylcysteine decarboxylase / phosphopantothenate---cysteine ligase: B18_09195.
(3) (R)-4'-Phosphopantothenoyl-L-cysteine <=> Pantetheine 4'-phosphate. (R)-4'-Phosphopantothenoyl-L-cysteine <=> Pantetheine 4'-phosphate + CO2 (R03269, EC 4.1.1.36). Catalysed by phosphopantothenoylcysteine decarboxylase / phosphopantothenate---cysteine ligase: B18_09195.
(4) Pantetheine 4'-phosphate <=> Dephospho-CoA. ATP + Pantetheine 4'-phosphate <=> Diphosphate + Dephospho-CoA (R03035, EC 2.7.7.3). Catalysed by pantetheine-phosphate adenylyltransferase: B18_06060.
(5) Dephospho-CoA <=> CoA. ATP + Dephospho-CoA <=> ADP + CoA (R00130, EC 2.7.1.24). Catalysed by dephospho-CoA kinase: B18_13400.

[Biotin biosynthesis, pimeloyl-ACP/CoA => biotin (module M00123, complete in this genome)]
(1) Pimeloyl-[acyl-carrier protein] <=> 8-Amino-7-oxononanoate. Pimeloyl-[acyl-carrier protein] + L-Alanine <=> 8-Amino-7-oxononanoate + Acyl-carrier protein + CO2 (R10124, EC 2.3.1.47). Catalysed by 8-amino-7-oxononanoate synthase: B18_05365.
(2) New starting compound: Pimeloyl-CoA <=> 8-Amino-7-oxononanoate. Pimeloyl-CoA + L-Alanine <=> 8-Amino-7-oxononanoate + CoA + CO2 (R03210, EC 2.3.1.47). Catalysed by 8-amino-7-oxononanoate synthase: B18_05365.
(3) 8-Amino-7-oxononanoate <=> 7,8-Diaminononanoate. S-Adenosyl-L-methionine + 8-Amino-7-oxononanoate <=> S-Adenosyl-4-methylthio-2-oxobutanoate + 7,8-Diaminononanoate (R03231, EC 2.6.1.62). Catalysed by adenosylmethionine---8-amino-7-oxononanoate aminotransferase: B18_05765.
(4) 7,8-Diaminononanoate <=> Dethiobiotin. ATP + 7,8-Diaminononanoate + CO2 <=> ADP + Orthophosphate + Dethiobiotin (R03182, EC 6.3.3.3). Catalysed by dethiobiotin synthetase: B18_05350.
(5) Dethiobiotin <=> Biotin. Dethiobiotin + Sulfur donor + 2 S-Adenosyl-L-methionine + 2 e- + 2 H+ <=> Biotin + 2 L-Methionine + 2 5'-Deoxyadenosine (R01078, EC 2.8.1.6). Catalysed by biotin synthase: B18_05370.

[Homoprotocatechuate degradation, homoprotocatechuate => 2-oxohept-3-enedioate (module M00533, complete in this genome)]
(1) 3,4-Dihydroxyphenylacetate <=> 2-Hydroxy-5-carboxymethylmuconate semialdehyde. 3,4-Dihydroxyphenylacetate + Oxygen <=> 2-Hydroxy-5-carboxymethylmuconate semialdehyde (R03303, EC 1.13.11.15). Catalysed by 3,4-dihydroxyphenylacetate 2,3-dioxygenase: B18_03735.
(2) 2-Hydroxy-5-carboxymethylmuconate semialdehyde <=> 5-Carboxymethyl-2-hydroxymuconate. 2-Hydroxy-5-carboxymethylmuconate semialdehyde + NAD+ + H2O <=> 5-Carboxymethyl-2-hydroxymuconate + NADH + H+ (R04418, EC 1.2.1.60). Catalysed by 5-carboxymethyl-2-hydroxymuconic-semialdehyde dehydrogenase: B18_03730.
(3) 5-Carboxymethyl-2-hydroxymuconate <=> 5-Carboxy-2-oxohept-3-enedioate (R04379, EC 5.3.3.10). Catalysed by 5-carboxymethyl-2-hydroxymuconate isomerase: B18_03740, B18_21725.
(4) 5-Carboxy-2-oxohept-3-enedioate <=> 2-Hydroxyhepta-2,4-dienedioate. 5-Carboxy-2-oxohept-3-enedioate <=> 2-Hydroxyhepta-2,4-dienedioate + CO2 (R04380, EC 4.1.1.68). Catalysed by 5-oxopent-3-ene-1,2,5-tricarboxylate decarboxylase / 2-hydroxyhepta-2,4-diene-1,7-dioate isomerase: B18_03720, B18_03725.
(5) 2-Hydroxyhepta-2,4-dienedioate <=> 2-Oxohept-3-enedioate. 2-Oxohept-3-enedioate <=> 2-Hydroxyhepta-2,4-dienedioate (R04134, EC 5.3.3.-). Catalysed by 5-oxopent-3-ene-1,2,5-tricarboxylate decarboxylase / 2-hydroxyhepta-2,4-diene-1,7-dioate isomerase: B18_03720, B18_03725.

[Arginine succinyltransferase pathway, arginine => glutamate (module M00879, complete in this genome)]
(1) L-Arginine <=> N2-Succinyl-L-arginine. Succinyl-CoA + L-Arginine <=> CoA + N2-Succinyl-L-arginine (R00832, EC 2.3.1.109). Catalysed by arginine N-succinyltransferase: B18_16130, B18_16135.
(2) N2-Succinyl-L-arginine <=> N2-Succinyl-L-ornithine. N2-Succinyl-L-arginine + 2 H2O <=> N2-Succinyl-L-ornithine + CO2 + 2 Ammonia (R04189, EC 3.5.3.23). Catalysed by succinylarginine dihydrolase: B18_16145.
(3) N2-Succinyl-L-ornithine <=> N-Succinyl-L-glutamate 5-semialdehyde. N2-Succinyl-L-ornithine + 2-Oxoglutarate <=> N-Succinyl-L-glutamate 5-semialdehyde + L-Glutamate (R04217, EC 2.6.1.81). Catalysed by succinylornithine aminotransferase: B18_16125.
(4) N-Succinyl-L-glutamate 5-semialdehyde <=> N-Succinyl-L-glutamate. N-Succinyl-L-glutamate 5-semialdehyde + NAD+ + H2O <=> N-Succinyl-L-glutamate + NADH + H+ (R05049, EC 1.2.1.71). Catalysed by succinylglutamic semialdehyde dehydrogenase: B18_16140.
(5) N-Succinyl-L-glutamate <=> L-Glutamate. N-Succinyl-L-glutamate + H2O <=> L-Glutamate + Succinate (R00411, EC 3.5.1.96). Catalysed by succinylglutamate desuccinylase: B18_16155.

[Molybdenum cofactor biosynthesis, GTP => molybdenum cofactor (module M00880, complete in this genome)]
(1) GTP <=> (8S)-3',8-Cyclo-7,8-dihydroguanosine 5'-triphosphate. GTP + S-Adenosyl-L-methionine + Reduced acceptor <=> (8S)-3',8-Cyclo-7,8-dihydroguanosine 5'-triphosphate + 5'-Deoxyadenosine + L-Methionine + Acceptor (R09394, EC 4.1.99.22). Catalysed by GTP 3',8-cyclase: B18_02375, B18_19300.
(2) (8S)-3',8-Cyclo-7,8-dihydroguanosine 5'-triphosphate <=> Precursor Z. (8S)-3',8-Cyclo-7,8-dihydroguanosine 5'-triphosphate + H2O <=> Precursor Z + Diphosphate (R11372, EC 4.6.1.17). Catalysed by cyclic pyranopterin monophosphate synthase: B18_02630.
(3) Precursor Z <=> Molybdopterin. Precursor Z + 2 Thiocarboxy-[sulfur-carrier protein] <=> Molybdopterin + 2 Sulfur-carrier protein (R09395, EC 2.8.1.12). Catalysed by molybdopterin synthase catalytic subunit: B18_02620.
(4) Molybdopterin <=> Adenylated molybdopterin. ATP + Molybdopterin <=> Diphosphate + Adenylated molybdopterin (R09726, EC 2.7.7.75). Catalysed by molybdopterin adenylyltransferase: B18_02615, B18_28120.
(5) Adenylated molybdopterin <=> Molybdoenzyme molybdenum cofactor. Adenylated molybdopterin + Molybdate <=> Molybdoenzyme molybdenum cofactor + AMP + H2O (R09735, EC 2.10.1.1). Catalysed by molybdopterin molybdotransferase: B18_02610, B18_28115.

[Adenine ribonucleotide biosynthesis, IMP => ADP,ATP (module M00049, complete in this genome)]
(1) IMP <=> N6-(1,2-Dicarboxyethyl)-AMP. GTP + IMP + L-Aspartate <=> GDP + Orthophosphate + N6-(1,2-Dicarboxyethyl)-AMP (R01135, EC 6.3.4.4). Catalysed by adenylosuccinate synthase: B18_11155.
(2) N6-(1,2-Dicarboxyethyl)-AMP <=> AMP. N6-(1,2-Dicarboxyethyl)-AMP <=> Fumarate + AMP (R01083, EC 4.3.2.2). Catalysed by adenylosuccinate lyase: B18_25585.
(3) AMP <=> ADP. ATP + AMP <=> 2 ADP (R00127, EC 2.7.4.3). Catalysed by adenylate kinase: B18_01415.
(4) ADP <=> ATP. ATP + NDP <=> ADP + Nucleoside triphosphate (R00331, EC 2.7.4.6). Catalysed by nucleoside-diphosphate kinase: B18_02050.

[CMP-KDO biosynthesis, ribulose-5P => CMP-KDO (module M00063, complete in this genome)]
(1) D-Ribulose 5-phosphate <=> D-Arabinose 5-phosphate. D-Arabinose 5-phosphate <=> D-Ribulose 5-phosphate (R01530, EC 5.3.1.13). Catalysed by arabinose-5-phosphate isomerase: B18_14060.
(2) D-Arabinose 5-phosphate <=> 3-Deoxy-D-manno-octulosonate 8-phosphate. 3-Deoxy-D-manno-octulosonate 8-phosphate + Orthophosphate <=> Phosphoenolpyruvate + D-Arabinose 5-phosphate + H2O (R03254, EC 2.5.1.55). Catalysed by 2-dehydro-3-deoxyphosphooctonate aldolase (KDO 8-P synthase): B18_01165.
(3) 3-Deoxy-D-manno-octulosonate 8-phosphate <=> 3-Deoxy-D-manno-octulosonate. 3-Deoxy-D-manno-octulosonate 8-phosphate + H2O <=> 3-Deoxy-D-manno-octulosonate + Orthophosphate (R03350, EC 3.1.3.45). Catalysed by 3-deoxy-D-manno-octulosonate 8-phosphate phosphatase (KDO 8-P phosphatase): B18_14055.
(4) 3-Deoxy-D-manno-octulosonate <=> CMP-3-deoxy-D-manno-octulosonate. CTP + 3-Deoxy-D-manno-octulosonate <=> Diphosphate + CMP-3-deoxy-D-manno-octulosonate (R03351, EC 2.7.7.38). Catalysed by 3-deoxy-manno-octulosonate cytidylyltransferase (CMP-KDO synthetase): B18_27865.

[Entner-Doudoroff pathway, glucose-6P => glyceraldehyde-3P + pyruvate (module M00008, complete in this genome)]
(1) beta-D-Glucose 6-phosphate <=> D-Glucono-1,5-lactone 6-phosphate. beta-D-Glucose 6-phosphate + NADP+ <=> D-Glucono-1,5-lactone 6-phosphate + NADPH + H+ (R02736, EC 1.1.1.363, 1.1.1.49). Catalysed by glucose-6-phosphate 1-dehydrogenase: B18_08565, B18_28885.
(2) D-Glucono-1,5-lactone 6-phosphate <=> 6-Phospho-D-gluconate. D-Glucono-1,5-lactone 6-phosphate + H2O <=> 6-Phospho-D-gluconate (R02035, EC 3.1.1.31). Catalysed by 6-phosphogluconolactonase: B18_28880; 6-phosphogluconolactonase: B18_04165.
(3) 6-Phospho-D-gluconate <=> 2-Dehydro-3-deoxy-6-phospho-D-gluconate. 6-Phospho-D-gluconate <=> 2-Dehydro-3-deoxy-6-phospho-D-gluconate + H2O (R02036, EC 4.2.1.12). Catalysed by phosphogluconate dehydratase: B18_28940.
(4) 2-Dehydro-3-deoxy-6-phospho-D-gluconate <=> D-Glyceraldehyde 3-phosphate + Pyruvate (R05605, EC 4.1.2.14). Catalysed by 2-dehydro-3-deoxyphosphogluconate aldolase / (4S)-4-hydroxy-2-oxoglutarate aldolase: B18_28645, B18_28875.

[Assimilatory sulfate reduction, sulfate => H2S (module M00176, complete in this genome)]
(1) Sulfate <=> Adenylyl sulfate. ATP + Sulfate <=> Diphosphate + Adenylyl sulfate (R00529, EC 2.7.7.4). Catalysed by bifunctional enzyme CysN/CysC: B18_14140; sulfate adenylyltransferase subunit 2: B18_14135.
(2) Adenylyl sulfate <=> 3'-Phosphoadenylyl sulfate. ATP + Adenylyl sulfate <=> ADP + 3'-Phosphoadenylyl sulfate (R00509, EC 2.7.1.25). Catalysed by adenylylsulfate kinase: B18_18740; bifunctional enzyme CysN/CysC: B18_14140.
(3) 3'-Phosphoadenylyl sulfate <=> Sulfite. Thioredoxin + 3'-Phosphoadenylyl sulfate <=> Thioredoxin disulfide + Sulfite + Adenosine 3',5'-bisphosphate (R02021, EC 1.8.4.8). Catalysed by phosphoadenosine phosphosulfate reductase: B18_20605.
(4) Sulfite <=> Hydrogen sulfide. Hydrogen sulfide + 3 NADP+ + 3 H2O <=> Sulfite + 3 NADPH + 3 H+ (R00858, EC 1.8.1.2). Catalysed by sulfite reductase (NADPH) flavoprotein alpha-component: B18_13580; sulfite reductase (NADPH) hemoprotein beta-component: B18_03765, B18_21055.

[Glycine cleavage system (module M00621, complete in this genome)]
(1) Glycine + Lipoylprotein <=> [Protein]-S8-aminomethyldihydrolipoyllysine + CO2 (R03425, EC 1.4.4.2). Catalysed by glycine cleavage system P protein (glycine dehydrogenase): B18_09740, B18_24310.
(2) [Protein]-S8-aminomethyldihydrolipoyllysine + Tetrahydrofolate <=> Dihydrolipoylprotein + 5,10-Methylenetetrahydrofolate + Ammonia (R04125, EC 2.1.2.10). Catalysed by glycine cleavage system T protein (aminomethyltransferase): B18_09730, B18_24295.
(3) Dihydrolipoylprotein <=> Lipoylprotein. Dihydrolipoylprotein + NAD+ <=> Lipoylprotein + NADH + H+ (R03815, EC 1.8.1.4). Catalysed by dihydrolipoyl dehydrogenase: B18_11720, B18_19720, B18_23325.
(4) From the substrate of step 2: Glycine + Tetrahydrofolate <=> Ammonia + 5,10-Methylenetetrahydrofolate. Glycine + Tetrahydrofolate + NAD+ <=> 5,10-Methylenetetrahydrofolate + Ammonia + CO2 + NADH + H+ (R01221, EC 1.4.1.27). Catalysed by glycine cleavage system P protein (glycine dehydrogenase): B18_09740, B18_24310; dihydrolipoyl dehydrogenase: B18_11720, B18_19720, B18_23325; glycine cleavage system T protein (aminomethyltransferase): B18_09730, B18_24295; glycine cleavage system H protein: B18_09735, B18_11965, B18_24315.

[Catechol ortho-cleavage, catechol => 3-oxoadipate (module M00568, complete in this genome)]
(1) Catechol <=> cis,cis-Muconate. Catechol + Oxygen <=> cis,cis-Muconate (R00817, EC 1.13.11.1). Catalysed by catechol 1,2-dioxygenase: B18_24610.
(2) cis,cis-Muconate <=> (S)-5-Oxo-2,5-dihydrofuran-2-acetate (R06989, EC 5.5.1.1). Catalysed by muconate cycloisomerase: B18_24620.
(3) (S)-5-Oxo-2,5-dihydrofuran-2-acetate <=> 2-Oxo-2,3-dihydrofuran-5-acetate (R06990, EC 5.3.3.4). Catalysed by muconolactone D-isomerase: B18_24615.
(4) 2-Oxo-2,3-dihydrofuran-5-acetate <=> 3-Oxoadipate. 2-Oxo-2,3-dihydrofuran-5-acetate + H2O <=> 3-Oxoadipate (R02991, EC 3.1.1.24). Catalysed by 3-oxoadipate enol-lactonase: B18_05465, B18_06755, B18_29105.

[Leucine biosynthesis, 2-oxoisovalerate => 2-oxoisocaproate (module M00432, complete in this genome)]
(1) 3-Methyl-2-oxobutanoic acid + Acetyl-CoA <=> alpha-Isopropylmalate. alpha-Isopropylmalate + CoA <=> Acetyl-CoA + 3-Methyl-2-oxobutanoic acid + H2O (R01213, EC 2.3.3.13). Catalysed by 2-isopropylmalate synthase: B18_01975, B18_17765.
(2) alpha-Isopropylmalate => (2R,3S)-3-Isopropylmalate. alpha-Isopropylmalate <=> 2-Isopropylmaleate + H2O (R03968, EC 4.2.1.33). Catalysed by 3-isopropylmalate/(R)-2-methylmalate dehydratase large subunit: B18_28595; 3-isopropylmalate/(R)-2-methylmalate dehydratase small subunit: B18_28590. Then: (2R,3S)-3-Isopropylmalate <=> 2-Isopropylmaleate + H2O (R04001, EC 4.2.1.33). Catalysed by 3-isopropylmalate/(R)-2-methylmalate dehydratase large subunit: B18_28595; 3-isopropylmalate/(R)-2-methylmalate dehydratase small subunit: B18_28590.
(3) (2R,3S)-3-Isopropylmalate <=> 4-Methyl-2-oxopentanoate. (2R,3S)-3-Isopropylmalate + NAD+ <=> (2S)-2-Isopropyl-3-oxosuccinate + NADH + H+ (R04426, EC 1.1.1.85). Catalysed by 3-isopropylmalate dehydrogenase: B18_28580. Then: 4-Methyl-2-oxopentanoate + CO2 <=> (2S)-2-Isopropyl-3-oxosuccinate (R01652). Non-enzymatic.

[Fatty acid biosynthesis, initiation (module M00082, complete in this genome)]
(1) Acetyl-CoA <=> Malonyl-CoA. ATP + Acetyl-CoA + HCO3- <=> ADP + Orthophosphate + Malonyl-CoA (R00742, EC 6.4.1.2). Catalysed by acetyl-CoA carboxylase, biotin carboxylase subunit: B18_05395, B18_11620; acetyl-CoA carboxylase carboxyl transferase subunit alpha: B18_01180; acetyl-CoA carboxylase carboxyl transferase subunit beta: B18_28550; acetyl-CoA carboxylase biotin carboxyl carrier protein: B18_05400, B18_11625.
(2) Malonyl-CoA <=> Malonyl-[acyl-carrier protein]. Malonyl-CoA + Acyl-carrier protein <=> CoA + Malonyl-[acyl-carrier protein] (R01626, EC 2.3.1.39). Catalysed by [acyl-carrier-protein] S-malonyltransferase: B18_27810.
(3) From the substrate of step 1: Acetyl-CoA <=> Acetyl-[acyl-carrier protein]. Reaction R01624. No gene is listed for this step.
(4) Acetyl-[acyl-carrier protein] + Malonyl-[acyl-carrier protein] <=> Acetoacetyl-[acp]. Reaction R04355 (B18_07395, B18_19830, B18_18630, B18_27795), as in step 1 of module M00083.
  Alternative to steps 3-4: Acetyl-CoA + Malonyl-[acyl-carrier protein] <=> Acetoacetyl-[acp]. Acetyl-CoA + Malonyl-[acyl-carrier protein] <=> Acetoacetyl-[acp] + CoA + CO2 (R10707, EC 2.3.1.180). Catalysed by 3-oxoacyl-[acyl-carrier-protein] synthase III: B18_17100, B18_29670; acetoacetyl-[acyl-carrier protein] synthase: B18_09955.

[dTDP-L-Rha biosynthesis, Glc-1P => dTDP-L-Rha (module M00793, complete in this genome)]
(1) D-Glucose 1-phosphate <=> dTDP-glucose. dTTP + D-Glucose 1-phosphate <=> Diphosphate + dTDP-glucose (R02328, EC 2.7.7.24). Catalysed by glucose-1-phosphate thymidylyltransferase: B18_10010.
(2) dTDP-glucose <=> dTDP-4-oxo-6-deoxy-D-glucose. dTDP-glucose <=> dTDP-4-oxo-6-deoxy-D-glucose + H2O (R06513, EC 4.2.1.46). Catalysed by dTDP-glucose 4,6-dehydratase: B18_10020.
(3) dTDP-4-oxo-6-deoxy-D-glucose <=> dTDP-4-dehydro-beta-L-rhamnose (R06514, EC 5.1.3.13). Catalysed by dTDP-4-dehydrorhamnose 3,5-epimerase: B18_10005.
(4) dTDP-4-dehydro-beta-L-rhamnose <=> dTDP-L-rhamnose. dTDP-L-rhamnose + NADP+ <=> dTDP-4-dehydro-beta-L-rhamnose + NADPH + H+ (R02777, EC 1.1.1.133). Catalysed by dTDP-4-dehydrorhamnose reductase: B18_03450, B18_10015.

[Lipoic acid biosynthesis, plants and bacteria, octanoyl-ACP => dihydrolipoyl-E2/H (module M00881, complete in this genome)]
(1) Octanoyl-[acp] <=> [Lipoyl-carrier protein E2]-N6-octanoyl-L-lysine. Octanoyl-[acp] + Lipoyl-carrier protein E2 <=> [Lipoyl-carrier protein E2]-N6-octanoyl-L-lysine + Acyl-carrier protein (R12427, EC 2.3.1.181). Catalysed by lipoyl(octanoyl) transferase: B18_03020.
(2) [Lipoyl-carrier protein E2]-N6-octanoyl-L-lysine <=> Enzyme N6-(dihydrolipoyl)lysine. [Lipoyl-carrier protein E2]-N6-octanoyl-L-lysine + [Fe-S] cluster scaffold protein carrying a [4Fe-4S]2+ cluster + 2 S-Adenosyl-L-methionine + 2 Reduced [2Fe-2S] ferredoxin + 8 H+ <=> Enzyme N6-(dihydrolipoyl)lysine + [Fe-S] cluster scaffold protein + 2 Hydrogen sulfide + 4 Fe2+ + 2 L-Methionine + 2 5'-Deoxyadenosine + 2 Oxidized [2Fe-2S] ferredoxin (R12423, EC 2.8.1.8). Catalysed by lipoyl synthase: B18_03015.
(3) From the substrate of step 1: Octanoyl-[acp] <=> [Glycine cleavage system H]-N6-octanoyl-L-lysine. Octanoyl-[acp] + Glycine cleavage system H <=> [Glycine cleavage system H]-N6-octanoyl-L-lysine + Acyl-carrier protein (R12428, EC 2.3.1.181). Catalysed by lipoyl(octanoyl) transferase: B18_03020.
(4) [Glycine cleavage system H]-N6-octanoyl-L-lysine <=> Dihydrolipoylprotein. [Glycine cleavage system H]-N6-octanoyl-L-lysine + [Fe-S] cluster scaffold protein carrying a [4Fe-4S]2+ cluster + 2 S-Adenosyl-L-methionine + 2 Reduced [2Fe-2S] ferredoxin + 8 H+ <=> Dihydrolipoylprotein + [Fe-S] cluster scaffold protein + 2 Hydrogen sulfide + 4 Fe2+ + 2 L-Methionine + 2 5'-Deoxyadenosine + 2 Oxidized [2Fe-2S] ferredoxin (R12424, EC 2.8.1.8). Catalysed by lipoyl synthase: B18_03015.

[UDP-L-FucNAc biosynthesis, UDP-GlcNAc => UDP-L-FucNAc (module M00923, complete in this genome)]
(1) UDP-N-acetyl-alpha-D-glucosamine <=> UDP-2-acetamido-2,6-dideoxy-beta-L-arabino-hexos-4-ulose. UDP-N-acetyl-alpha-D-glucosamine <=> UDP-2-acetamido-2,6-dideoxy-beta-L-arabino-hexos-4-ulose + H2O (R09697, EC 4.2.1.115). Catalysed by UDP-N-acetylglucosamine 4,6-dehydratase: B18_28750.
(2) UDP-2-acetamido-2,6-dideoxy-beta-L-arabino-hexos-4-ulose <=> UDP-2-acetamido-2,6-dideoxy-beta-L-lyxo-4-hexulose (R12553, EC 1.1.1.367). Catalysed by UDP-2-acetamido-2,6-beta-L-arabino-hexul-4-ose reductase: B18_28745.
(3) UDP-2-acetamido-2,6-dideoxy-beta-L-lyxo-4-hexulose <=> UDP-2-acetamido-2,6-dideoxy-beta-L-talose. UDP-2-acetamido-2,6-dideoxy-beta-L-lyxo-4-hexulose + NADPH + H+ <=> UDP-2-acetamido-2,6-dideoxy-beta-L-talose + NADP+ (R12552, EC 1.1.1.367). Catalysed by UDP-2-acetamido-2,6-beta-L-arabino-hexul-4-ose reductase: B18_28745.
(4) UDP-2-acetamido-2,6-dideoxy-beta-L-talose <=> UDP-N-acetyl-beta-L-fucosamine (R10676, EC 5.1.3.28). Catalysed by UDP-N-acetyl-L-fucosamine synthase: B18_28740.

[Hydroxyproline degradation, trans-4-hydroxy-L-proline => 2-oxoglutarate (module M00948, complete in this genome)]
(1) Hydroxyproline <=> cis-4-Hydroxy-D-proline (R03296, EC 5.1.1.8). Catalysed by 4-hydroxyproline epimerase: B18_18080.
(2) cis-4-Hydroxy-D-proline <=> 1-Pyrroline-4-hydroxy-2-carboxylate. cis-4-Hydroxy-D-proline + Acceptor <=> 1-Pyrroline-4-hydroxy-2-carboxylate + Reduced acceptor (R11428, EC 1.5.99.-). Catalysed by D-hydroxyproline dehydrogenase subunit beta: B18_18075; D-hydroxyproline dehydrogenase subunit alpha: B18_18065; D-hydroxyproline dehydrogenase subunit gamma: B18_18070.
